One subsystem of SRR9222232.asm1 (Gibbons-Lab/2021_microbiome_course_data), a genome-scale metabolic model of an organism or community that the file does not name: 3 reactions and 1 gene.
The model file names no subsystems; reactions are grouped by the subsystem or pathway that their identifiers have in BiGG, VMH, KEGG or MetaCyc, so a group may be only a fragment of its pathway.

1. Thiamin phosphatase, EC 3.1.3.2
   H2O + Thiamin monophosphate -> Phosphate + Thiamin  (cytosol)

2. Thiamine diphosphokinase, EC 2.7.6.2
   ATP + Thiamin -> AMP + H+ + Thiamine diphosphate  (cytosol)
   Genes: k79_121_7

3. Thiaminase, EC 3.5.99.2
   H2O + Thiamin -> 4-Amino-5-hydroxymethyl-2-methylpyrimidine + 4-Methyl-5-(2-hydroxyethyl)-thiazole + H+  (cytosol)

Subsystem: Thiamine metabolism